Methionine Metabolism in an organism or community that the file does not name
Subsystem of EaedisUSNM41457 (maureencarey/paradigm), a genome-scale metabolic model of an organism or community that the file does not name. It holds 3 reactions and 2 genes.
The model file names no subsystems; reactions are grouped by the subsystem or pathway that their identifiers have in BiGG, VMH, KEGG or MetaCyc, so a group may be only a fragment of its pathway.

reaction | equation | compartment | EC | gene rule | PMID
Methionine adenosyltransferase | ATP + H2O + L-Methionine → S-Adenosyl-L-methionine + Phosphate + Diphosphate | cytosol | 2.5.1.6 | EDEG_00214-t26_1-p1 | -
Diphthine synthase | S-Adenosyl-L-methionine + 2 3 Carboxy 3 aminopropyl L histidine → S-Adenosyl-L-homocysteine + 2 3 Carboxy 3 methylammonio propyl L histidine + H+ | cytosol | 2.1.1.98 | EDEG_03867-t26_1-p1 | -
O succinylhomoserine lyase  H2S | Hydrogen sulfide + O-Succinyl-L-homoserine → L-Homocysteine + Succinate | cytosol | 2.5.1.-, 2.5.1.48 | - | -

Genes: EDEG_00214-t26_1-p1, EDEG_03867-t26_1-p1